Pathway: Sulfur cycle - Cronobacter dublinensis
KEGG pathway cdm01320
Organism: Cronobacter dublinensis (Prokaryotes > Bacteria > Enterobacteria > Cronobacter)
Derived from the reference map by orthology, which does not show that the pathway is active here.
Class: Pathway map

[Assimilatory sulfate reduction, sulfate => H2S (module M00176, complete in this genome)]
1) Sulfate => Adenylyl sulfate. ATP + Sulfate <=> Diphosphate + Adenylyl sulfate (R00529, EC 2.7.7.4). Catalysed by sulfate adenylyltransferase subunit 1: cysN (AFK67_16440); sulfate adenylyltransferase subunit 2: AFK67_16445.
2) Adenylyl sulfate => 3'-Phosphoadenylyl sulfate. ATP + Adenylyl sulfate <=> ADP + 3'-Phosphoadenylyl sulfate (R00509, EC 2.7.1.25). Catalysed by adenylylsulfate kinase: AFK67_16435.
3) 3'-Phosphoadenylyl sulfate => Sulfite. Thioredoxin + 3'-Phosphoadenylyl sulfate <=> Thioredoxin disulfide + Sulfite + Adenosine 3',5'-bisphosphate (R02021, EC 1.8.4.8). Catalysed by phosphoadenosine phosphosulfate reductase: AFK67_16460.
4) Sulfite => Hydrogen sulfide. Hydrogen sulfide + 3 NADP+ + 3 H2O <=> Sulfite + 3 NADPH + 3 H+ (R00858, EC 1.8.1.2). Catalysed by sulfite reductase (NADPH) flavoprotein alpha-component: cysJ (AFK67_16470); sulfite reductase (NADPH) hemoprotein beta-component: AFK67_16465.

[Further reactions]
Hydrogen sulfide => L-Cysteine. O-Acetyl-L-serine + Hydrogen sulfide <=> L-Cysteine + Acetate (R00897, EC 2.5.1.47). Catalysed by cysteine synthase: AFK67_05150, AFK67_14725.

[Modules complete in this genome]
Cysteine biosynthesis, serine => cysteine (M00021)
Assimilatory sulfate reduction, sulfate => H2S (M00176)
